One subsystem of Model Exported from COBRA Toolbox (emilpaulitz/PCM), a genome-scale metabolic model of an organism or community that the file does not name: 52 reactions and 24 genes.

reaction | equation | compartment | EC | gene rule | PMID
sucrose 6-phosphate fructohydrolase | H2O, water + Sucrose 6-phosphate => D-Glucose 6-phosphate + D-Fructose | chloroplast | - | ATN13_5G29410 | -
D-glucose-6-phosphate aldose-ketose-isomerase | D-Glucose 6-phosphate => D-Fructose 6-phosphate | chloroplast | 5.3.1.9 | ATN13_4G31630 | -
UDP-glucose:D-fructose-6-phosphate 2-alpha-D-glucosyltransferase | UDP-Glucose + D-Fructose 6-phosphate => Uridine diphosphate + H+, proton + Sucrose 6'-phosphate | chloroplast | - | - | -
G1P adenylyltransferase | Adenosine 5-triphosphate + H+, proton + Glucose 1-phosphate => Diphosphate, Pyrophosphate + ADP-Glucose | chloroplast | 2.7.7.27 | At1g27680 and ATN13_1G14570 | -
UDPG pyrophosphorylase (reversible) | Diphosphate, Pyrophosphate + UDP-Glucose => Uridine triphosphate + H+, proton + Glucose 1-phosphate | chloroplast | 2.7.7.9 | ATN13_3G51560 | -
UDPG pyrophosphorylase | Uridine triphosphate + H+, proton + Glucose 1-phosphate => Diphosphate, Pyrophosphate + UDP-Glucose | chloroplast | 2.7.7.9 | ATN13_3G51560 | -
UDP-glucose:glycogen 4-alpha-D-glucosyltransferase | UDP-Glucose + Starch, X+1 glucose units => Uridine diphosphate + H+, proton + Starch, X+2 glucose units | chloroplast | 2.4.1.242 | ATN13_1G39490 | -
G1P adenylyltransferase | Adenosine 5-triphosphate + H+, proton + Glucose 1-phosphate => Diphosphate, Pyrophosphate + ADP-Glucose | chloroplast | 2.7.7.27 | At1g27680 and ATN13_5G47650 | -
ADP-glucose glucose-1-phosphohydrolase | H2O, water + ADP-Glucose => Adenosine 5-monophosphate + 2 H+, proton + Glucose 1-phosphate | chloroplast | - | ATN13_4G19100 | -
G1P adenylyltransferase | Adenosine 5-triphosphate + H+, proton + Glucose 1-phosphate => Diphosphate, Pyrophosphate + ADP-Glucose | chloroplast | 2.7.7.27 | ATN13_1G14570 and ATN13_2G21480 | -
starch synthase | H2O, water + ADP-Glucose => Adenosine 5-diphosphate + H+, proton + Starch, X+1 glucose units | chloroplast | 2.4.1.21 | ATN13_3G10200 | -
G1P adenylyltransferase | Adenosine 5-triphosphate + H+, proton + Glucose 1-phosphate => Diphosphate, Pyrophosphate + ADP-Glucose | chloroplast | 2.7.7.27 | ATN13_1G14570 and ATN13_5G26950 | -
starch synthase | H2O, water + ADP-Glucose => Adenosine 5-diphosphate + H+, proton + Starch, X+1 glucose units | chloroplast | 2.4.1.21 | ATN13_4G25470 | -
G1P adenylyltransferase | Adenosine 5-triphosphate + H+, proton + Glucose 1-phosphate => Diphosphate, Pyrophosphate + ADP-Glucose | chloroplast | 2.7.7.27 | ATN13_2G21480 and ATN13_5G47650 | -
starch synthase | H2O, water + ADP-Glucose => Adenosine 5-diphosphate + H+, proton + Starch, X+1 glucose units | chloroplast | 2.4.1.21 | ATN13_5G31170 | -
G1P adenylyltransferase | Adenosine 5-triphosphate + H+, proton + Glucose 1-phosphate => Diphosphate, Pyrophosphate + ADP-Glucose | chloroplast | 2.7.7.27 | ATN13_5G26950 and ATN13_5G47650 | -
starch synthase | ADP-Glucose + Starch, X+1 glucose units => Adenosine 5-diphosphate + H+, proton + Starch, X+2 glucose units | chloroplast | 2.4.1.21 | ATN13_3G10200 | -
ATP:D-fructose 6-phosphotransferase | Adenosine 5-triphosphate + H+, proton + D-Fructose => Adenosine 5-diphosphate + D-Fructose 6-phosphate | chloroplast | - | ATN13_1G59470 | -
D-glucose-6-phosphate aldose-ketose-isomerase (reversible) | D-Fructose 6-phosphate => D-Glucose 6-phosphate | chloroplast | 5.3.1.9 | ATN13_4G31630 | -
alpha-D-glucose 1,6-phosphomutase (reversible) | D-Glucose 6-phosphate => 2 H+, proton + Glucose 1-phosphate | chloroplast | 5.4.2.2 | ATN13_5G50950 | -
alpha-D-glucose 1,6-phosphomutase | 2 H+, proton + Glucose 1-phosphate => D-Glucose 6-phosphate | chloroplast | 5.4.2.2 | ATN13_5G50950 | -
Phosphoglucomutase (reversible) | Glucose 1-phosphate => beta-D-glucose 6-phosphate | chloroplast | 5.4.2.2 | ATN13_5G50950 | -
Phosphoglucomutase | beta-D-glucose 6-phosphate => Glucose 1-phosphate | chloroplast | 5.4.2.2 | ATN13_5G50950 | -
1,4-alpha-D-Glucan:orthophosphate alpha-D-glucosyltransferase (reversible) | Glucose 1-phosphate + Starch, X+2 glucose units => Orthophosphate + Starch, X+3 glucose units | chloroplast | 3.2.1.1, 2.4.1.1 | ATN13_1G62640 | -
disproportionating enzyme | 2 Starch, X+3 glucose units => Glucose + Starch, X+5 glucose units | chloroplast | 2.4.1.25 | ATN13_5G63700 | -
amylase | H2O, water + Starch, X+5 glucose units => Maltose + Starch, X+3 glucose units | chloroplast | 3.2.1.1, 3.2.1.2 | At2g32290 and ATN13_1G62640 | -
disproportionating enzyme | Maltose + Starch, X+1 glucose units => Glucose + Starch, X+2 glucose units | chloroplast | 2.4.1.25 | ATN13_5G63700 | -
disproportionating enzyme | Maltose + Starch, X+2 glucose units => Glucose + Starch, X+3 glucose units | chloroplast | 2.4.1.25 | ATN13_5G63700 | -
1,4-alpha-D-Glucan:orthophosphate alpha-D-glucosyltransferase | Orthophosphate + Starch, X+3 glucose units => Glucose 1-phosphate + Starch, X+2 glucose units | chloroplast | 3.2.1.1, 2.4.1.1 | ATN13_1G62640 | -
UDP-glucose:glycogen 4-alpha-D-glucosyltransferase | UDP-Glucose + Starch, X+2 glucose units => Uridine diphosphate + H+, proton + Starch, X+3 glucose units | chloroplast | 2.4.1.242 | ATN13_1G39490 | -
NDP-glucose:1,4-alpha-D-glucan 4-alpha-D-glucosyltransferase (reversible) | NDP + Starch, X+3 glucose units => NDP-glucose + Starch, X+2 glucose units | chloroplast | 2.4.1.242 | ATN13_1G39490 | -
NDP-glucose:1,4-alpha-D-glucan 4-alpha-D-glucosyltransferase | NDP-glucose + Starch, X+1 glucose units => NDP + Starch, X+2 glucose units | chloroplast | 2.4.1.242 | ATN13_1G39490 | -
NDP-glucose:1,4-alpha-D-glucan 4-alpha-D-glucosyltransferase (reversible) | NDP + Starch, X+2 glucose units => NDP-glucose + Starch, X+1 glucose units | chloroplast | 2.4.1.242 | ATN13_1G39490 | -
NDP-glucose:1,4-alpha-D-glucan 4-alpha-D-glucosyltransferase | NDP-glucose + Starch, X+2 glucose units => NDP + Starch, X+3 glucose units | chloroplast | 2.4.1.242 | ATN13_1G39490 | -
amylase | H2O, water + Starch, X+3 glucose units => Maltose + Starch, X+1 glucose units | chloroplast | 3.2.1.1, 3.2.1.2 | At2g32290 and ATN13_1G62640 | -
starch synthase | ADP-Glucose + Starch, X+1 glucose units => Adenosine 5-diphosphate + H+, proton + Starch, X+2 glucose units | chloroplast | 2.4.1.21 | ATN13_4G25470 | -
(starch) phosphorylase | Orthophosphate + Starch, X+2 glucose units => Glucose 1-phosphate + Starch, X+1 glucose units | chloroplast | 3.2.1.1, 2.4.1.1 | At3g46970 and ATN13_1G62640 | -
starch synthase | ADP-Glucose + Starch, X+1 glucose units => Adenosine 5-diphosphate + H+, proton + Starch, X+2 glucose units | chloroplast | 2.4.1.21 | ATN13_5G31170 | -
starch synthase | ADP-Glucose + Starch, X+2 glucose units => Adenosine 5-diphosphate + H+, proton + Starch, X+3 glucose units | chloroplast | 2.4.1.21 | ATN13_3G10200 | -
amylase | H2O, water + Starch, X+3 glucose units => Maltose + Starch, X+1 glucose units | chloroplast | 3.2.1.1, 3.2.1.2 | At4g15210 and ATN13_1G62640 | -
amylase | H2O, water + Starch, X+3 glucose units => Maltose + Starch, X+1 glucose units | chloroplast | 3.2.1.1, 3.2.1.2 | At4g17090 and ATN13_1G62640 | -
amylase | H2O, water + Starch, X+3 glucose units => Maltose + Starch, X+1 glucose units | chloroplast | 3.2.1.1, 3.2.1.2 | At5g18670 and ATN13_1G62640 | -
amylase | H2O, water + Starch, X+3 glucose units => Maltose + Starch, X+1 glucose units | chloroplast | 3.2.1.1, 3.2.1.2 | ATN13_1G62640 and ATN13_3G33180 | -
amylase | H2O, water + Starch, X+3 glucose units => Maltose + Starch, X+1 glucose units | chloroplast | 3.2.1.1, 3.2.1.2 | ATN13_1G62640 and ATN13_4G10570 | -
starch synthase | ADP-Glucose + Starch, X+2 glucose units => Adenosine 5-diphosphate + H+, proton + Starch, X+3 glucose units | chloroplast | 2.4.1.21 | ATN13_4G25470 | -
starch synthase | ADP-Glucose + Starch, X+2 glucose units => Adenosine 5-diphosphate + H+, proton + Starch, X+3 glucose units | chloroplast | 2.4.1.21 | ATN13_5G31170 | -
amylase | H2O, water + Starch, X+5 glucose units => Maltose + Starch, X+3 glucose units | chloroplast | 3.2.1.1, 3.2.1.2 | At4g15210 and ATN13_1G62640 | -
amylase | H2O, water + Starch, X+5 glucose units => Maltose + Starch, X+3 glucose units | chloroplast | 3.2.1.1, 3.2.1.2 | At4g17090 and ATN13_1G62640 | -
amylase | H2O, water + Starch, X+5 glucose units => Maltose + Starch, X+3 glucose units | chloroplast | 3.2.1.1, 3.2.1.2 | At5g18670 and ATN13_1G62640 | -
amylase | H2O, water + Starch, X+5 glucose units => Maltose + Starch, X+3 glucose units | chloroplast | 3.2.1.1, 3.2.1.2 | ATN13_1G62640 and ATN13_3G33180 | -
amylase | H2O, water + Starch, X+5 glucose units => Maltose + Starch, X+3 glucose units | chloroplast | 3.2.1.1, 3.2.1.2 | ATN13_1G62640 and ATN13_4G10570 | -
sucrose-6F-phosphate phosphohydrolase | H2O, water + Sucrose 6'-phosphate => Orthophosphate + 2 H+, proton + Sucrose | chloroplast | - | - | -

Genes: At1g27680, ATN13_1G14570, ATN13_5G47650, ATN13_2G21480, ATN13_5G26950, ATN13_5G63700, ATN13_5G50950, ATN13_1G39490, ATN13_1G59470, ATN13_4G31630, ATN13_4G19100, ATN13_1G62640, ATN13_5G29410, At3g46970, ATN13_3G10200, ATN13_4G25470, ATN13_5G31170, ATN13_3G51560, At2g32290, At4g15210, At4g17090, At5g18670, ATN13_3G33180, ATN13_4G10570

Subsystem: Starch and sucrose metabolism